A KEGG organism pathway
Organism: Caulobacter vibrioides CB15 (Prokaryotes > Bacteria > Alphaproteobacteria > Caulobacter)
Projected from a reference pathway through KEGG orthologs, so not all of it need apply to this organism.

Reaction sequence 1
Step 1: L-Tyrosine <=> 3-(4-Hydroxyphenyl)pyruvate. L-Tyrosine + 2-Oxoglutarate <=> 3-(4-Hydroxyphenyl)pyruvate + L-Glutamate (R00734, EC 2.6.1.1, 2.6.1.9). Catalysed by aspartate aminotransferase: CC_1534; histidinol-phosphate aminotransferase: CC_1071, CC_2223, CC_2534.
Step 2: 3-(4-Hydroxyphenyl)pyruvate => Homogentisate. 3-(4-Hydroxyphenyl)pyruvate + Oxygen <=> Homogentisate + CO2 (R02521, EC 1.13.11.27). Catalysed by 4-hydroxyphenylpyruvate dioxygenase: CC_2533.
Step 3: Homogentisate => 4-Maleylacetoacetate. Homogentisate + Oxygen <=> 4-Maleylacetoacetate (R02519, EC 1.13.11.5). Catalysed by homogentisate 1,2-dioxygenase: CC_2532.
Step 4: 4-Maleylacetoacetate <=> 4-Fumarylacetoacetate (R03181, EC 5.2.1.2). Catalysed by maleylacetoacetate isomerase: CC_3568.
Step 5: 4-Fumarylacetoacetate => Acetoacetate + Fumarate. Acetoacetate + Fumarate <=> 4-Fumarylacetoacetate + H2O (R01364, EC 3.7.1.2). Catalysed by fumarylacetoacetate (FAA) hydrolase: CC_2531.

Further reactions
  Tyramine => 4-Hydroxyphenylacetaldehyde. Tyramine + H2O + Oxygen <=> 4-Hydroxyphenylacetaldehyde + Ammonia + Hydrogen peroxide (R02382, EC 1.4.3.4). Catalysed by monoamine oxidase: CC_2793.
  3-Fumarylpyruvate => Pyruvate + Fumarate. 3-Fumarylpyruvate + H2O <=> Fumarate + Pyruvate (R01085, EC 3.7.1.20). Catalysed by fumarylpyruvate hydrolase: CC_3567.
  4-Hydroxyphenylacetaldehyde => 4-Hydroxyphenylethanol. 4-Hydroxyphenylethanol + NAD+ <=> 4-Hydroxyphenylacetaldehyde + NADH + H+ (R04304, EC 1.1.1.90). Catalysed by aryl-alcohol dehydrogenase: CC_2396.
  Succinate semialdehyde => Succinate. Succinate semialdehyde + NAD+ + H2O <=> Succinate + NADH + H+ (R00713, EC 1.2.1.16). Catalysed by succinate-semialdehyde dehydrogenase / glutarate-semialdehyde dehydrogenase: CC_3140.
  Succinate semialdehyde => Succinate. Succinate semialdehyde + NADP+ + H2O <=> Succinate + NADPH + H+ (R00714, EC 1.2.1.16, 1.2.1.79). Catalysed by succinate-semialdehyde dehydrogenase / glutarate-semialdehyde dehydrogenase: CC_3140.
  Dopamine => 3,4-Dihydroxyphenylacetaldehyde. Dopamine + H2O + Oxygen <=> 3,4-Dihydroxyphenylacetaldehyde + Ammonia + Hydrogen peroxide (R04300, EC 1.4.3.4). Catalysed by monoamine oxidase: CC_2793.
  3-Methoxytyramine => 3-Methoxy-4-hydroxyphenylacetaldehyde. 3-Methoxytyramine + H2O + Oxygen <=> 3-Methoxy-4-hydroxyphenylacetaldehyde + Hydrogen peroxide + Ammonia (R04890, EC 1.4.3.4). Catalysed by monoamine oxidase: CC_2793.
  L-Noradrenaline => 3,4-Dihydroxymandelaldehyde. L-Noradrenaline + H2O + Oxygen <=> 3,4-Dihydroxymandelaldehyde + Ammonia + Hydrogen peroxide (R02532, EC 1.4.3.4). Catalysed by monoamine oxidase: CC_2793.
  L-Normetanephrine => 3-Methoxy-4-hydroxyphenylglycolaldehyde. L-Normetanephrine + H2O + Oxygen <=> 3-Methoxy-4-hydroxyphenylglycolaldehyde + Ammonia + Hydrogen peroxide (R04893, EC 1.4.3.4). Catalysed by monoamine oxidase: CC_2793.
  L-Adrenaline => 3,4-Dihydroxymandelaldehyde. L-Adrenaline + H2O + Oxygen <=> 3,4-Dihydroxymandelaldehyde + Methylamine + Hydrogen peroxide (R02919, EC 1.4.3.4). Catalysed by monoamine oxidase: CC_2793.
  L-Metanephrine => 3-Methoxy-4-hydroxyphenylglycolaldehyde. L-Metanephrine + H2O + Oxygen <=> 3-Methoxy-4-hydroxyphenylglycolaldehyde + Hydrogen peroxide + Methylamine (R04894, EC 1.4.3.4). Catalysed by monoamine oxidase: CC_2793.
  3,4-Dihydroxyphenylethyleneglycol <=> 3,4-Dihydroxymandelaldehyde. 3,4-Dihydroxyphenylethyleneglycol + NAD+ <=> 3,4-Dihydroxymandelaldehyde + NADH + H+ (R04880, EC 1.1.1.1). Catalysed by S-(hydroxymethyl)glutathione dehydrogenase / alcohol dehydrogenase: CC_2516, CC_3029.

Compounds on the reference map, across all species
Pyruvate; Succinate; L-Tyrosine; Fumarate; Phenol; Acetoacetate; Succinate semialdehyde; 3,4-Dihydroxy-L-phenylalanine; Tyramine; Hydroquinone; Homogentisate; L-Noradrenaline; 2,5-Dihydroxybenzoate; 4-Hydroxyphenylacetate; L-Adrenaline; Dopaquinone; 4-Maleylacetoacetate; 3,5-Diiodo-L-tyrosine; 4-Fumarylacetoacetate; 3,4-Dihydroxyphenylacetate; 3-(4-Hydroxyphenyl)pyruvate; 3-(3,4-Dihydroxyphenyl)lactate; L-Dopachrome; Thyroxine; Rosmarinate; Maleylpyruvate; N-Methyltyramine; Triiodothyronine; 3-Fumarylpyruvate; 3-Iodo-L-tyrosine; 2-Oxohept-3-enedioate; 4-Chlorophenylacetate; 3-(4-Hydroxyphenyl)lactate; Dopamine; 4-Hydroxyphenylacetaldehyde; 3,4-Dihydroxyphenylacetaldehyde; 3-(3,4-Dihydroxyphenyl)pyruvate; 5-Carboxy-2-oxohept-3-enedioate; 5,6-Dihydroxyindole-2-carboxylate; 5-Carboxymethyl-2-hydroxymuconate; 3-Amino-3-(4-hydroxyphenyl)propanoate; 2-Hydroxy-5-carboxymethylmuconate semialdehyde; 4-(L-Alanin-3-yl)-2-hydroxy-cis,cis-muconate 6-semialdehyde; 5-(L-Alanin-3-yl)-2-hydroxy-cis,cis-muconate 6-semialdehyde; 4-Hydroxyphenylacetyl-CoA; 2-Hydroxy-3-(4-hydroxyphenyl)propenoate; 3,4-Dihydroxyphenylethyleneglycol; 3,4-Dihydroxymandelaldehyde; 5,6-Dihydroxyindole; Indole-5,6-quinone; 3,4-Dihydroxymandelate; 3-Methoxy-4-hydroxyphenylacetaldehyde; Homovanillate; 3-Methoxy-4-hydroxyphenylglycolaldehyde; 3-Methoxy-4-hydroxymandelate; Gentisate aldehyde; 3-Methoxytyramine; L-Metanephrine; L-Normetanephrine; 3-Hydroxyphenylacetate; 3-Methoxy-4-hydroxyphenylethyleneglycol; 4-Hydroxyphenylacetylglutamic acid; p-Hydroxyphenylacetylglycine; 2-Hydroxyhepta-2,4-dienedioate; 2-Carboxy-2,3-dihydro-5,6-dihydroxyindole; 4-Hydroxyphenylethanol; Salidroside; Stizolobate; Stizolobinate; Hordenine; 2,4-Dihydroxyhept-2-enedioate; 3,4-Dihydroxyphenylpropanoate; Cysteinyldopa; Phaeomelanin; Eumelanin; 5,6-Indolequinone-2-carboxylic acid

Name of this pathway: Tyrosine metabolism - Caulobacter vibrioides CB15
KEGG pathway ccr00350
Class: Metabolism > Amino acid metabolism
